Transport in an organism or community that the file does not name (part 71 of 102)
Subsystem of modelKMX_Amylase (edkerk/pcSecYeastSpecies), a genome-scale metabolic model of an organism or community that the file does not name. It holds 21476 reactions and 269 genes.
The model file names no subsystems; reactions are grouped by the subsystem or pathway that their identifiers have in BiGG, VMH, KEGG or MetaCyc, so a group may be only a fragment of its pathway.

- H2O [cytoplasm] + GTP [cytoplasm] + KLMA 80185 mature[Golgi] [Golgi] => H+ [cytoplasm] + phosphate [cytoplasm] + GDP [cytoplasm] + KLMA_80185_mature [cell envelope]. KLMA 80185 mature HDSVI Arf1p Pep12p Swa2p Chc1p Clc1p Apl4p Apl2p Apm1p Aps1p, no gene assigned.
- H2O [cytoplasm] + GTP [cytoplasm] + KLMA_80185_mature [cell envelope] => H+ [cytoplasm] + phosphate [cytoplasm] + GDP [cytoplasm] + KLMA 80185 folding [extracellular]. KLMA 80185 mature HDSVII Vps1p Chc1p Clc1p, no gene assigned.
- KLMA 80185 folding [extracellular] => r 0111 1 complex [cytoplasm]. r_0111_1_complex_formation, no gene assigned.
- H2O [cytoplasm] + KLMA 80197 translocate 3 [cytoplasm] => KLMA_80197 [endoplasmic reticulum] + KLMA_80197_sp [endoplasmic reticulum]. KLMA_80197 Signal peptidase, no gene assigned.
- 9 Glucose(3)Mannose(9)GlucoseNAc(2)-PP-dolichol [endoplasmic reticulum] + KLMA_80197 [endoplasmic reticulum] => 9 dolichyl phosphate[endoplasmic reticulum] + KLMA_80197_G3M9 [endoplasmic reticulum]. KLMA_80197_ERNG_NG_OSTC_complex ER N-glycosylation, no gene assigned.
- KLMA_80197_sp [endoplasmic reticulum] => KLMA 80197 sp [cytoplasm]. KLMA_80197_export sp to cytosol, no gene assigned.
- 8 Ubiquitin for Transfer [cytoplasm] + KLMA_80197_M9_misf_G5 [endoplasmic reticulum] => 8 Ubiquitin [cytoplasm] + KLMA 80197 M9 misf G6 [cytoplasm]. KLMA_80197_M9_Survaliancecplx formation of misfoled protein_Yos9p_Hrd1p_Hrd3p, no gene assigned.
- KLMA 80197 M9 misf G6 [cytoplasm] => 18 N-acetyl-alpha-D-glucosamine 1-phosphate [cytoplasm] + 63 D-mannose [endoplasmic reticulum] + KLMA 80197 misfolding [cytoplasm]. KLMA 80197 M9 ERAD sec Dsk2p Rad23p Png1p Uba1p complex, no gene assigned.
- H2O [cytoplasm] + GTP [cytoplasm] + KLMA 80197 M8 GNG G4 mature[Golgi] [Golgi] => H+ [cytoplasm] + phosphate [cytoplasm] + GDP [cytoplasm] + KLMA_80197_folding [cell envelope]. KLMA 80197 M8 GNG G4 mature LDSV Arf1p Sec3p Sec5p Sec6p Sec8p Sec10p Sec15p Exo70p Exo84p Sec4p Chc1p Clc1p, no gene assigned.
- KLMA_80197_folding [cell envelope] => r 0112 3 fwd complex [cytoplasm]. r_0112_3_fwd_complex_formation, no gene assigned.
- KLMA_80197_folding [cell envelope] => r 0112 3 rvs complex [cytoplasm]. r_0112_3_rvs_complex_formation, no gene assigned.
- H2O [cytoplasm] + KLMA 80204 translocate 3 [cytoplasm] => KLMA_80204 [endoplasmic reticulum] + KLMA_80204_sp [endoplasmic reticulum]. KLMA_80204 Signal peptidase, no gene assigned.
- KLMA_80204_sp [endoplasmic reticulum] => KLMA 80204 sp [cytoplasm]. KLMA_80204_export sp to cytosol, no gene assigned.
- 8 Ubiquitin for Transfer [cytoplasm] + KLMA_80204_misf_G5 [endoplasmic reticulum] => 8 Ubiquitin [cytoplasm] + KLMA 80204 misf G6 [cytoplasm]. KLMA_80204_ERADM_sec_Sbh1p_Sss1p_Ssh1p_Cdc48p_Ubx2p_Ufd1p_Npl4p_complex, no gene assigned.
- 2 H2O [cytoplasm] + 2 GTP [cytoplasm] + KLMA 80204 mature[Golgi] [Golgi] => 2 H+ [cytoplasm] + 2 phosphate [cytoplasm] + 2 GDP [cytoplasm] + KLMA 80204 mature COPI G1 [cytoplasm]. KLMA 80204 mature GLER COPI formation Arf1p Gea1p Gea2p Rer1p Erd2p Cop1p Sec26p Sec27p Sec21p Ret2p Sec28p Ret3p, no gene assigned.
- KLMA 80204 mature COPI G1 [cytoplasm] => KLMA_80204_mature [endoplasmic reticulum]. KLMA 80204 mature GLER COPI uncoating and fission Rer1p Ret2p Cop1p Sec27p Sec21p Bet1p, no gene assigned.
- KLMA_80204_mature [endoplasmic reticulum] => KLMA_80204_folding [endoplasmic reticulum membrane]. KLMA_80204_mature_GLER3_final demand, no gene assigned.
- KLMA_80204_folding [endoplasmic reticulum membrane] => r 1173 4 fwd complex [cytoplasm]. r_1173_4_fwd_complex_formation, no gene assigned.
- KLMA_80204_folding [endoplasmic reticulum membrane] => r 1173 4 rvs complex [cytoplasm]. r_1173_4_rvs_complex_formation, no gene assigned.
- 14 ATP [cytoplasm] + 14 H2O [cytoplasm] + KLMA 80208 translocate 3 [cytoplasm] => 14 H+ [cytoplasm] + 14 ADP [cytoplasm] + 14 phosphate [cytoplasm] + KLMA_80208 [endoplasmic reticulum]. KLMA_80208_Post_translation_PSTA_sec_BIP_NEFS_complex, no gene assigned.
- 8 Ubiquitin for Transfer [cytoplasm] + KLMA_80208_misf_G5 [endoplasmic reticulum] => 8 Ubiquitin [cytoplasm] + KLMA 80208 misf G6 [cytoplasm]. KLMA_80208_Survaliancecplx formation of misfoled protein_Yos9p_Hrd1p_Hrd3p, no gene assigned.
- H2O [cytoplasm] + GTP [cytoplasm] + KLMA 80208 mature[Golgi] [Golgi] => H+ [cytoplasm] + phosphate [cytoplasm] + GDP [cytoplasm] + KLMA_80208_folding [cell envelope]. KLMA 80208 mature LDSV Arf1p Sec3p Sec5p Sec6p Sec8p Sec10p Sec15p Exo70p Exo84p Sec4p Chc1p Clc1p, no gene assigned.
- KLMA_80208_folding [cell envelope] => r 0455 6 complex [cytoplasm]. r_0455_6_complex_formation, no gene assigned.
- KLMA 80221 peptide [cytoplasm] => KLMA 80221 peptide [mitochondrion]. Importing KLMA_80221 into m, no gene assigned.
- KLMA 80221 subunit [mitochondrion] => KLMA 80221 subunit [cytoplasm]. export KLMA_80221 subunit from m, no gene assigned.
- H2O [cytoplasm] + KLMA 80225 translocate 3 [cytoplasm] => KLMA_80225 [endoplasmic reticulum] + KLMA_80225_sp [endoplasmic reticulum]. KLMA_80225 Signal peptidase, no gene assigned.
- dolichyl D-mannosyl phosphate [endoplasmic reticulum] + KLMA_80225 [endoplasmic reticulum] => dolichyl phosphate[endoplasmic reticulum] + KLMA_80225_OG_M1 [endoplasmic reticulum]. KLMA_80225_OG_EROG_Pmt2p_Pmt5p_Pmt1p_Pmt6p_Pmt4p_Pmt3p_complex ER O-glycosylation, no gene assigned.
- KLMA_80225_sp [endoplasmic reticulum] => KLMA 80225 sp [cytoplasm]. KLMA_80225_export sp to cytosol, no gene assigned.
- 8 Ubiquitin for Transfer [cytoplasm] + KLMA_80225_OG_M1_misf_G5 [endoplasmic reticulum] => 8 Ubiquitin [cytoplasm] + KLMA 80225 OG M1 misf G6 [cytoplasm]. KLMA_80225_OG_M1_Survaliancecplx formation of misfoled protein_Yos9p_Hrd1p_Hrd3p, no gene assigned.
- KLMA 80225 OG M1 misf G6 [cytoplasm] => D-mannose [endoplasmic reticulum] + KLMA 80225 misfolding [cytoplasm]. KLMA 80225 OG M1 ERAD sec Dsk2p Rad23p Png1p Uba1p complex, no gene assigned.
- H2O [cytoplasm] + KLMA 80229 translocate 3 [cytoplasm] => KLMA_80229 [endoplasmic reticulum] + KLMA_80229_sp [endoplasmic reticulum]. KLMA_80229 Signal peptidase, no gene assigned.
- Glucose(3)Mannose(9)GlucoseNAc(2)-PP-dolichol [endoplasmic reticulum] + KLMA_80229 [endoplasmic reticulum] => dolichyl phosphate[endoplasmic reticulum] + KLMA_80229_G3M9 [endoplasmic reticulum]. KLMA_80229_ERNG_NG_OSTC_complex ER N-glycosylation, no gene assigned.
- KLMA_80229_sp [endoplasmic reticulum] => KLMA 80229 sp [cytoplasm]. KLMA_80229_export sp to cytosol, no gene assigned.
- 8 Ubiquitin for Transfer [cytoplasm] + KLMA_80229_M9_misf_G5 [endoplasmic reticulum] => 8 Ubiquitin [cytoplasm] + KLMA 80229 M9 misf G6 [cytoplasm]. KLMA 80229 M9 ERADM sec Sbh1p Sss1p Ssh1p Cdc48p Ubx2p Ufd1p Npl4p complex, no gene assigned.
- KLMA 80229 M9 misf G6 [cytoplasm] => 2 N-acetyl-alpha-D-glucosamine 1-phosphate [cytoplasm] + 7 D-mannose [endoplasmic reticulum] + KLMA 80229 misfolding [cytoplasm]. KLMA 80229 M9 ERAD sec Dsk2p Rad23p Png1p Uba1p complex, no gene assigned.
- 2 H2O [cytoplasm] + 2 GTP [cytoplasm] + KLMA 80229 M8 GNG G4 mature[Golgi] [Golgi] => 2 H+ [cytoplasm] + 2 phosphate [cytoplasm] + 2 GDP [cytoplasm] + KLMA 80229 M8 GNG G4 mature COPI G1 [cytoplasm]. KLMA 80229 M8 GNG G4 mature GLER COPI formation Arf1p Gea1p Gea2p Rer1p Erd2p Cop1p Sec26p Sec27p Sec21p Ret2p Sec28p Ret3p, no gene assigned.
- KLMA 80229 M8 GNG G4 mature COPI G1 [cytoplasm] => KLMA_80229_mature [endoplasmic reticulum]. KLMA 80229 M8 GNG G4 mature GLER COPI uncoating and fission Rer1p Ret2p Cop1p Sec27p Sec21p Bet1p, no gene assigned.
- KLMA_80229_mature [endoplasmic reticulum] => KLMA_80229_folding [endoplasmic reticulum membrane]. KLMA_80229_M8_GNG_G4_mature_GLER3_final demand, no gene assigned.
- KLMA_80229_folding [endoplasmic reticulum membrane] => r 1173 3 fwd complex [cytoplasm]. r_1173_3_fwd_complex_formation, no gene assigned.
- KLMA_80229_folding [endoplasmic reticulum membrane] => r 1173 3 rvs complex [cytoplasm]. r_1173_3_rvs_complex_formation, no gene assigned.
- KLMA 80233 peptide [cytoplasm] => KLMA_80233_peptide [vacuolar membrane]. Importing KLMA_80233 into vm, no gene assigned.
- KLMA_80233_subunit [vacuolar membrane] => KLMA 80233 subunit [cytoplasm]. export KLMA_80233 subunit from vm, no gene assigned.
- KLMA 80235 translocate 2 [cytoplasm] => KLMA_80235 [endoplasmic reticulum]. KLMA_80235_Post_translation_PSTB_sec_Get1_Get2_complex, no gene assigned.
- 8 Ubiquitin for Transfer [cytoplasm] + KLMA_80235_GPI_G6_misf_G5 [endoplasmic reticulum] => 8 Ubiquitin [cytoplasm] + KLMA 80235 GPI G6 misf G6 [cytoplasm]. KLMA_80235_GPI_G6_Survaliancecplx formation of misfoled protein_Yos9p_Hrd1p_Hrd3p, no gene assigned.
- H2O [cytoplasm] + GTP [cytoplasm] + KLMA 80235 GPI G6 mature[Golgi] [Golgi] => H+ [cytoplasm] + phosphate [cytoplasm] + GDP [cytoplasm] + KLMA_80235_folding [cell envelope]. KLMA 80235 GPI G6 mature LDSV Arf1p Sec3p Sec5p Sec6p Sec8p Sec10p Sec15p Exo70p Exo84p Sec4p Chc1p Clc1p, no gene assigned.
- KLMA_80235_folding [cell envelope] => r 1567 6 complex [cytoplasm]. r_1567_6_complex_formation, no gene assigned.
- KLMA_80235_folding [cell envelope] => r 1627 6 complex [cytoplasm]. r_1627_6_complex_formation, no gene assigned.
- KLMA_80235_folding [cell envelope] => r 1645 6 complex [cytoplasm]. r_1645_6_complex_formation, no gene assigned.
- KLMA_80235_folding [cell envelope] => r 1652 6 complex [cytoplasm]. r_1652_6_complex_formation, no gene assigned.
- KLMA_80235_folding [cell envelope] => r 1656 6 complex [cytoplasm]. r_1656_6_complex_formation, no gene assigned.
- KLMA_80235_folding [cell envelope] => r 1680 6 complex [cytoplasm]. r_1680_6_complex_formation, no gene assigned.
- KLMA_80235_folding [cell envelope] + KLMA 10480 folding [cytoplasm] + KLMA 30206 folding [cytoplasm] + KLMA 60342 folding [cytoplasm] + KLMA 60372 folding[Golgi] [Golgi] + KLMA 60344 folding [cytoplasm] + KLMA_20419_folding [lipid particle] => sec Vps4p Vps27p Apl6p Aps3p Apm3p Apl5p Vam3p complex [cytoplasm]. sec_Vps4p_Vps27p_Apl6p_Aps3p_Apm3p_Apl5p_Vam3p_complex_formation, no gene assigned.
- 7 ATP [cytoplasm] + 7 H2O [cytoplasm] + KLMA 80238 translocate 3 [cytoplasm] => 7 H+ [cytoplasm] + 7 ADP [cytoplasm] + 7 phosphate [cytoplasm] + KLMA_80238 [endoplasmic reticulum]. KLMA_80238_Post_translation_PSTA_sec_BIP_NEFS_complex, no gene assigned.
- 8 Ubiquitin for Transfer [cytoplasm] + KLMA_80238_misf_G5 [endoplasmic reticulum] => 8 Ubiquitin [cytoplasm] + KLMA 80238 misf G6 [cytoplasm]. KLMA_80238_Survaliancecplx formation of misfoled protein_Yos9p_Hrd1p_Hrd3p, no gene assigned.
- H2O [cytoplasm] + GTP [cytoplasm] + KLMA 80238 mature[Golgi] [Golgi] => H+ [cytoplasm] + phosphate [cytoplasm] + GDP [cytoplasm] + KLMA_80238_folding [cell envelope]. KLMA 80238 mature LDSV Arf1p Sec3p Sec5p Sec6p Sec8p Sec10p Sec15p Exo70p Exo84p Sec4p Chc1p Clc1p, no gene assigned.
- KLMA_80238_folding [cell envelope] => r 1023 complex [cytoplasm]. r_1023_complex_formation, no gene assigned.
- KLMA_80238_folding [cell envelope] => r 1024 1 complex [cytoplasm]. r_1024_1_complex_formation, no gene assigned.
- 14 ATP [cytoplasm] + 14 H2O [cytoplasm] + KLMA 80273 translocate 3 [cytoplasm] => 14 H+ [cytoplasm] + 14 ADP [cytoplasm] + 14 phosphate [cytoplasm] + KLMA_80273 [endoplasmic reticulum]. KLMA_80273_Post_translation_PSTA_sec_BIP_NEFS_complex, no gene assigned.
- 8 Ubiquitin for Transfer [cytoplasm] + KLMA_80273_misf_G5 [endoplasmic reticulum] => 8 Ubiquitin [cytoplasm] + KLMA 80273 misf G6 [cytoplasm]. KLMA_80273_Survaliancecplx formation of misfoled protein_Yos9p_Hrd1p_Hrd3p, no gene assigned.
- H2O [cytoplasm] + GTP [cytoplasm] + KLMA 80273 mature[Golgi] [Golgi] => H+ [cytoplasm] + phosphate [cytoplasm] + GDP [cytoplasm] + KLMA_80273_folding [cell envelope]. KLMA 80273 mature LDSV Arf1p Sec3p Sec5p Sec6p Sec8p Sec10p Sec15p Exo70p Exo84p Sec4p Chc1p Clc1p, no gene assigned.
- KLMA_80273_folding [cell envelope] => r 1321 7 fwd complex [cytoplasm]. r_1321_7_fwd_complex_formation, no gene assigned.
- KLMA_80273_folding [cell envelope] => r 1321 7 rvs complex [cytoplasm]. r_1321_7_rvs_complex_formation, no gene assigned.
- KLMA_80273_folding [cell envelope] => r 1323 7 fwd complex [cytoplasm]. r_1323_7_fwd_complex_formation, no gene assigned.
- KLMA_80273_folding [cell envelope] => r 1323 7 rvs complex [cytoplasm]. r_1323_7_rvs_complex_formation, no gene assigned.
- KLMA_80273_folding [cell envelope] => r 1324 7 fwd complex [cytoplasm]. r_1324_7_fwd_complex_formation, no gene assigned.
- KLMA_80273_folding [cell envelope] => r 1324 7 rvs complex [cytoplasm]. r_1324_7_rvs_complex_formation, no gene assigned.
- KLMA_80273_folding [cell envelope] => r 1331 7 fwd complex [cytoplasm]. r_1331_7_fwd_complex_formation, no gene assigned.
- KLMA_80273_folding [cell envelope] => r 1331 7 rvs complex [cytoplasm]. r_1331_7_rvs_complex_formation, no gene assigned.
- KLMA_80273_folding [cell envelope] => r 1334 7 fwd complex [cytoplasm]. r_1334_7_fwd_complex_formation, no gene assigned.
- KLMA_80273_folding [cell envelope] => r 1334 7 rvs complex [cytoplasm]. r_1334_7_rvs_complex_formation, no gene assigned.
- KLMA_80273_folding [cell envelope] => r 1335 7 fwd complex [cytoplasm]. r_1335_7_fwd_complex_formation, no gene assigned.
- KLMA_80273_folding [cell envelope] => r 1335 7 rvs complex [cytoplasm]. r_1335_7_rvs_complex_formation, no gene assigned.
- KLMA_80273_folding [cell envelope] => r 1336 7 fwd complex [cytoplasm]. r_1336_7_fwd_complex_formation, no gene assigned.
- KLMA_80273_folding [cell envelope] => r 1336 7 rvs complex [cytoplasm]. r_1336_7_rvs_complex_formation, no gene assigned.
- KLMA_80273_folding [cell envelope] => r 1337 7 fwd complex [cytoplasm]. r_1337_7_fwd_complex_formation, no gene assigned.
- KLMA_80273_folding [cell envelope] => r 1337 7 rvs complex [cytoplasm]. r_1337_7_rvs_complex_formation, no gene assigned.
- KLMA_80273_folding [cell envelope] => r 1338 7 fwd complex [cytoplasm]. r_1338_7_fwd_complex_formation, no gene assigned.
- KLMA_80273_folding [cell envelope] => r 1338 7 rvs complex [cytoplasm]. r_1338_7_rvs_complex_formation, no gene assigned.
- KLMA_80273_folding [cell envelope] => r 1339 7 fwd complex [cytoplasm]. r_1339_7_fwd_complex_formation, no gene assigned.
- KLMA_80273_folding [cell envelope] => r 1339 7 rvs complex [cytoplasm]. r_1339_7_rvs_complex_formation, no gene assigned.
- KLMA_80273_folding [cell envelope] => r 1343 7 fwd complex [cytoplasm]. r_1343_7_fwd_complex_formation, no gene assigned.
- KLMA_80273_folding [cell envelope] => r 1343 7 rvs complex [cytoplasm]. r_1343_7_rvs_complex_formation, no gene assigned.
- KLMA_80273_folding [cell envelope] => r 1344 7 fwd complex [cytoplasm]. r_1344_7_fwd_complex_formation, no gene assigned.
- KLMA_80273_folding [cell envelope] => r 1344 7 rvs complex [cytoplasm]. r_1344_7_rvs_complex_formation, no gene assigned.
- KLMA_80273_folding [cell envelope] => r 1350 7 fwd complex [cytoplasm]. r_1350_7_fwd_complex_formation, no gene assigned.
- KLMA_80273_folding [cell envelope] => r 1350 7 rvs complex [cytoplasm]. r_1350_7_rvs_complex_formation, no gene assigned.
- KLMA_80273_folding [cell envelope] => r 1355 7 fwd complex [cytoplasm]. r_1355_7_fwd_complex_formation, no gene assigned.
- KLMA_80273_folding [cell envelope] => r 1355 7 rvs complex [cytoplasm]. r_1355_7_rvs_complex_formation, no gene assigned.
- KLMA_80273_folding [cell envelope] => r 1380 7 fwd complex [cytoplasm]. r_1380_7_fwd_complex_formation, no gene assigned.
- KLMA_80273_folding [cell envelope] => r 1380 7 rvs complex [cytoplasm]. r_1380_7_rvs_complex_formation, no gene assigned.
- KLMA_80273_folding [cell envelope] => r 1381 7 fwd complex [cytoplasm]. r_1381_7_fwd_complex_formation, no gene assigned.
- KLMA_80273_folding [cell envelope] => r 1381 7 rvs complex [cytoplasm]. r_1381_7_rvs_complex_formation, no gene assigned.
- KLMA_80273_folding [cell envelope] => r 1382 8 fwd complex [cytoplasm]. r_1382_8_fwd_complex_formation, no gene assigned.
- KLMA_80273_folding [cell envelope] => r 1382 8 rvs complex [cytoplasm]. r_1382_8_rvs_complex_formation, no gene assigned.
- KLMA_80273_folding [cell envelope] => r 1383 2 fwd complex [cytoplasm]. r_1383_2_fwd_complex_formation, no gene assigned.
- KLMA_80273_folding [cell envelope] => r 1383 2 rvs complex [cytoplasm]. r_1383_2_rvs_complex_formation, no gene assigned.
- KLMA_80273_folding [cell envelope] => r 1390 7 fwd complex [cytoplasm]. r_1390_7_fwd_complex_formation, no gene assigned.
- KLMA_80273_folding [cell envelope] => r 1390 7 rvs complex [cytoplasm]. r_1390_7_rvs_complex_formation, no gene assigned.
- KLMA_80273_folding [cell envelope] => r 1392 7 fwd complex [cytoplasm]. r_1392_7_fwd_complex_formation, no gene assigned.
- KLMA_80273_folding [cell envelope] => r 1392 7 rvs complex [cytoplasm]. r_1392_7_rvs_complex_formation, no gene assigned.
- KLMA_80273_folding [cell envelope] => r 1398 7 fwd complex [cytoplasm]. r_1398_7_fwd_complex_formation, no gene assigned.
- KLMA_80273_folding [cell envelope] => r 1398 7 rvs complex [cytoplasm]. r_1398_7_rvs_complex_formation, no gene assigned.
- KLMA_80273_folding [cell envelope] => r 1426 6 fwd complex [cytoplasm]. r_1426_6_fwd_complex_formation, no gene assigned.
- KLMA_80273_folding [cell envelope] => r 1426 6 rvs complex [cytoplasm]. r_1426_6_rvs_complex_formation, no gene assigned.
- KLMA_80273_folding [cell envelope] => r 1434 6 fwd complex [cytoplasm]. r_1434_6_fwd_complex_formation, no gene assigned.
- KLMA_80273_folding [cell envelope] => r 1434 6 rvs complex [cytoplasm]. r_1434_6_rvs_complex_formation, no gene assigned.
- KLMA_80273_folding [cell envelope] => r 1562 7 fwd complex [cytoplasm]. r_1562_7_fwd_complex_formation, no gene assigned.
- KLMA_80273_folding [cell envelope] => r 1562 7 rvs complex [cytoplasm]. r_1562_7_rvs_complex_formation, no gene assigned.
- KLMA_80273_folding [cell envelope] => r 1568 7 fwd complex [cytoplasm]. r_1568_7_fwd_complex_formation, no gene assigned.
- KLMA_80273_folding [cell envelope] => r 1568 7 rvs complex [cytoplasm]. r_1568_7_rvs_complex_formation, no gene assigned.
- H2O [cytoplasm] + KLMA 80276 translocate 3 [cytoplasm] => KLMA_80276 [endoplasmic reticulum] + KLMA_80276_sp [endoplasmic reticulum]. KLMA_80276 Signal peptidase, no gene assigned.
- 3 Glucose(3)Mannose(9)GlucoseNAc(2)-PP-dolichol [endoplasmic reticulum] + KLMA_80276 [endoplasmic reticulum] => 3 dolichyl phosphate[endoplasmic reticulum] + KLMA_80276_G3M9 [endoplasmic reticulum]. KLMA_80276_ERNG_NG_OSTC_complex ER N-glycosylation, no gene assigned.
- KLMA_80276_sp [endoplasmic reticulum] => KLMA 80276 sp [cytoplasm]. KLMA_80276_export sp to cytosol, no gene assigned.
- 8 Ubiquitin for Transfer [cytoplasm] + KLMA_80276_M9_misf_G5 [endoplasmic reticulum] => 8 Ubiquitin [cytoplasm] + KLMA 80276 M9 misf G6 [cytoplasm]. KLMA_80276_M9_Survaliancecplx formation of misfoled protein_Yos9p_Hrd1p_Hrd3p, no gene assigned.
- KLMA 80276 M9 misf G6 [cytoplasm] => 6 N-acetyl-alpha-D-glucosamine 1-phosphate [cytoplasm] + 21 D-mannose [endoplasmic reticulum] + KLMA 80276 misfolding [cytoplasm]. KLMA 80276 M9 ERAD sec Dsk2p Rad23p Png1p Uba1p complex, no gene assigned.
- H2O [cytoplasm] + GTP [cytoplasm] + KLMA 80276 M8 GNG G4 mature[Golgi] [Golgi] => H+ [cytoplasm] + phosphate [cytoplasm] + GDP [cytoplasm] + KLMA_80276_folding [cell envelope]. KLMA 80276 M8 GNG G4 mature LDSV Arf1p Sec3p Sec5p Sec6p Sec8p Sec10p Sec15p Exo70p Exo84p Sec4p Chc1p Clc1p, no gene assigned.
- KLMA_80276_folding [cell envelope] => r 0319 complex [cytoplasm]. r_0319_complex_formation, no gene assigned.
- H2O [cytoplasm] + KLMA 80292 translocate 3 [cytoplasm] => KLMA_80292 [endoplasmic reticulum] + KLMA_80292_sp [endoplasmic reticulum]. KLMA_80292 Signal peptidase, no gene assigned.
- Glucose(3)Mannose(9)GlucoseNAc(2)-PP-dolichol [endoplasmic reticulum] + KLMA_80292 [endoplasmic reticulum] => dolichyl phosphate[endoplasmic reticulum] + KLMA_80292_G3M9 [endoplasmic reticulum]. KLMA_80292_ERNG_NG_OSTC_complex ER N-glycosylation, no gene assigned.
- KLMA_80292_sp [endoplasmic reticulum] => KLMA 80292 sp [cytoplasm]. KLMA_80292_export sp to cytosol, no gene assigned.
- 8 Ubiquitin for Transfer [cytoplasm] + KLMA_80292_M9_misf_G5 [endoplasmic reticulum] => 8 Ubiquitin [cytoplasm] + KLMA 80292 M9 misf G6 [cytoplasm]. KLMA 80292 M9 ERADM sec Sbh1p Sss1p Ssh1p Cdc48p Ubx2p Ufd1p Npl4p complex, no gene assigned.
- KLMA 80292 M9 misf G6 [cytoplasm] => 2 N-acetyl-alpha-D-glucosamine 1-phosphate [cytoplasm] + 7 D-mannose [endoplasmic reticulum] + KLMA 80292 misfolding [cytoplasm]. KLMA 80292 M9 ERAD sec Dsk2p Rad23p Png1p Uba1p complex, no gene assigned.
- 2 H2O [cytoplasm] + 2 GTP [cytoplasm] + KLMA 80292 M8 GNG G4 mature[Golgi] [Golgi] => 2 H+ [cytoplasm] + 2 phosphate [cytoplasm] + 2 GDP [cytoplasm] + KLMA 80292 M8 GNG G4 mature COPI G1 [cytoplasm]. KLMA 80292 M8 GNG G4 mature GLER COPI formation Arf1p Gea1p Gea2p Rer1p Erd2p Cop1p Sec26p Sec27p Sec21p Ret2p Sec28p Ret3p, no gene assigned.
- KLMA 80292 M8 GNG G4 mature COPI G1 [cytoplasm] => KLMA_80292_mature [endoplasmic reticulum]. KLMA 80292 M8 GNG G4 mature GLER COPI uncoating and fission Rer1p Ret2p Cop1p Sec27p Sec21p Bet1p, no gene assigned.
- KLMA 80296 peptide [cytoplasm] => KLMA 80296 peptide [mitochondrion]. Importing KLMA_80296 into m, no gene assigned.
- KLMA 80296 subunit [mitochondrion] => KLMA 80296 subunit [cytoplasm]. export KLMA_80296 subunit from m, no gene assigned.
- H2O [cytoplasm] + KLMA 80322 translocate 3 [cytoplasm] => KLMA_80322 [endoplasmic reticulum] + KLMA_80322_sp [endoplasmic reticulum]. KLMA_80322 Signal peptidase, no gene assigned.
- dolichyl D-mannosyl phosphate [endoplasmic reticulum] + KLMA_80322 [endoplasmic reticulum] => dolichyl phosphate[endoplasmic reticulum] + KLMA_80322_OG_M1 [endoplasmic reticulum]. KLMA_80322_OG_EROG_Pmt2p_Pmt5p_Pmt1p_Pmt6p_Pmt4p_Pmt3p_complex ER O-glycosylation, no gene assigned.
- KLMA_80322_sp [endoplasmic reticulum] => KLMA 80322 sp [cytoplasm]. KLMA_80322_export sp to cytosol, no gene assigned.
- 8 Ubiquitin for Transfer [cytoplasm] + KLMA_80322_OG_M1_misf_G5 [endoplasmic reticulum] => 8 Ubiquitin [cytoplasm] + KLMA 80322 OG M1 misf G6 [cytoplasm]. KLMA_80322_OG_M1_Survaliancecplx formation of misfoled protein_Yos9p_Hrd1p_Hrd3p, no gene assigned.
- KLMA 80322 OG M1 misf G6 [cytoplasm] => D-mannose [endoplasmic reticulum] + KLMA 80322 misfolding [cytoplasm]. KLMA 80322 OG M1 ERAD sec Dsk2p Rad23p Png1p Uba1p complex, no gene assigned.
- KLMA 80322 OG M1 GOG G2 mature[Golgi] [Golgi] => KLMA 80322 folding [mitochondrion]. KLMA 80322 OG M1 GOG G2 mature transportFromGolgiToOthercompartment, no gene assigned.
- KLMA 80322 folding [mitochondrion] => r 0175 5 complex [cytoplasm]. r_0175_5_complex_formation, no gene assigned.
- KLMA 80322 folding [mitochondrion] => r 1223 1 complex [cytoplasm]. r_1223_1_complex_formation, no gene assigned.
- KLMA 80322 folding [mitochondrion] => r 1225 1 complex [cytoplasm]. r_1225_1_complex_formation, no gene assigned.
- KLMA 80322 folding [mitochondrion] => r 1227 1 complex [cytoplasm]. r_1227_1_complex_formation, no gene assigned.
- KLMA 80322 folding [mitochondrion] => r 1229 1 complex [cytoplasm]. r_1229_1_complex_formation, no gene assigned.
- KLMA 80322 folding [mitochondrion] => r 1231 1 complex [cytoplasm]. r_1231_1_complex_formation, no gene assigned.
- KLMA 80322 folding [mitochondrion] => r 1280 1 complex [cytoplasm]. r_1280_1_complex_formation, no gene assigned.
- KLMA 80322 folding [mitochondrion] => r 1287 1 complex [cytoplasm]. r_1287_1_complex_formation, no gene assigned.
- KLMA 80322 folding [mitochondrion] => r 1290 1 complex [cytoplasm]. r_1290_1_complex_formation, no gene assigned.
- KLMA 80322 folding [mitochondrion] => r 1302 1 complex [cytoplasm]. r_1302_1_complex_formation, no gene assigned.
- KLMA 80336 peptide [cytoplasm] => KLMA 80336 peptide [mitochondrion]. Importing KLMA_80336 into m, no gene assigned.
- KLMA 80336 subunit [mitochondrion] => KLMA 80336 subunit [cytoplasm]. export KLMA_80336 subunit from m, no gene assigned.
- KLMA 80337 translocate 2 [cytoplasm] => KLMA_80337 [endoplasmic reticulum]. KLMA_80337_Post_translation_PSTB_sec_Get1_Get2_complex, no gene assigned.
- 8 Ubiquitin for Transfer [cytoplasm] + KLMA_80337_GPI_G6_misf_G5 [endoplasmic reticulum] => 8 Ubiquitin [cytoplasm] + KLMA 80337 GPI G6 misf G6 [cytoplasm]. KLMA 80337 GPI G6 ERADM sec Sbh1p Sss1p Ssh1p Cdc48p Ubx2p Ufd1p Npl4p complex, no gene assigned.
- 2 H2O [cytoplasm] + 2 GTP [cytoplasm] + KLMA 80337 GPI G6 mature[Golgi] [Golgi] => 2 H+ [cytoplasm] + 2 phosphate [cytoplasm] + 2 GDP [cytoplasm] + KLMA 80337 GPI G6 mature COPI G1 [cytoplasm]. KLMA 80337 GPI G6 mature GLER COPI formation Arf1p Gea1p Gea2p Rer1p Erd2p Cop1p Sec26p Sec27p Sec21p Ret2p Sec28p Ret3p, no gene assigned.
- KLMA 80337 GPI G6 mature COPI G1 [cytoplasm] => KLMA_80337_mature [endoplasmic reticulum]. KLMA 80337 GPI G6 mature GLER COPI uncoating and fission Rer1p Ret2p Cop1p Sec27p Sec21p Bet1p, no gene assigned.
- KLMA_80337_mature [endoplasmic reticulum] => KLMA_80337_folding [endoplasmic reticulum membrane]. KLMA_80337_GPI_G6_mature_GLER3_final demand, no gene assigned.
- KLMA_80337_folding [endoplasmic reticulum membrane] => r 1223 8 complex [cytoplasm]. r_1223_8_complex_formation, no gene assigned.
- KLMA_80337_folding [endoplasmic reticulum membrane] => r 1225 8 complex [cytoplasm]. r_1225_8_complex_formation, no gene assigned.
- KLMA_80337_folding [endoplasmic reticulum membrane] => r 1227 7 complex [cytoplasm]. r_1227_7_complex_formation, no gene assigned.
- KLMA_80337_folding [endoplasmic reticulum membrane] => r 1229 7 complex [cytoplasm]. r_1229_7_complex_formation, no gene assigned.
- KLMA_80337_folding [endoplasmic reticulum membrane] => r 1231 7 complex [cytoplasm]. r_1231_7_complex_formation, no gene assigned.
- KLMA_80337_folding [endoplasmic reticulum membrane] => r 1280 7 complex [cytoplasm]. r_1280_7_complex_formation, no gene assigned.
- KLMA_80337_folding [endoplasmic reticulum membrane] => r 1287 7 complex [cytoplasm]. r_1287_7_complex_formation, no gene assigned.
- KLMA_80337_folding [endoplasmic reticulum membrane] => r 1290 7 complex [cytoplasm]. r_1290_7_complex_formation, no gene assigned.
- KLMA_80337_folding [endoplasmic reticulum membrane] => r 1300 6 complex [cytoplasm]. r_1300_6_complex_formation, no gene assigned.
- KLMA_80337_folding [endoplasmic reticulum membrane] => r 1302 7 complex [cytoplasm]. r_1302_7_complex_formation, no gene assigned.
- KLMA 80375 peptide [cytoplasm] => KLMA 80375 peptide [mitochondrion]. Importing KLMA_80375 into m, no gene assigned.
- KLMA 80375 subunit [mitochondrion] => KLMA 80375 subunit [cytoplasm]. export KLMA_80375 subunit from m, no gene assigned.
- H2O [cytoplasm] + KLMA 80379 translocate 3 [cytoplasm] => KLMA_80379 [endoplasmic reticulum] + KLMA_80379_sp [endoplasmic reticulum]. KLMA_80379 Signal peptidase, no gene assigned.
- Glucose(3)Mannose(9)GlucoseNAc(2)-PP-dolichol [endoplasmic reticulum] + KLMA_80379 [endoplasmic reticulum] => dolichyl phosphate[endoplasmic reticulum] + KLMA_80379_G3M9 [endoplasmic reticulum]. KLMA_80379_ERNG_NG_OSTC_complex ER N-glycosylation, no gene assigned.
- KLMA_80379_sp [endoplasmic reticulum] => KLMA 80379 sp [cytoplasm]. KLMA_80379_export sp to cytosol, no gene assigned.
- 8 Ubiquitin for Transfer [cytoplasm] + KLMA_80379_M9_misf_G5 [endoplasmic reticulum] => 8 Ubiquitin [cytoplasm] + KLMA 80379 M9 misf G6 [cytoplasm]. KLMA 80379 M9 ERADM sec Sbh1p Sss1p Ssh1p Cdc48p Ubx2p Ufd1p Npl4p complex, no gene assigned.
- KLMA 80379 M9 misf G6 [cytoplasm] => 2 N-acetyl-alpha-D-glucosamine 1-phosphate [cytoplasm] + 7 D-mannose [endoplasmic reticulum] + KLMA 80379 misfolding [cytoplasm]. KLMA 80379 M9 ERAD sec Dsk2p Rad23p Png1p Uba1p complex, no gene assigned.
- 2 H2O [cytoplasm] + 2 GTP [cytoplasm] + KLMA 80379 M8 GNG G4 mature[Golgi] [Golgi] => 2 H+ [cytoplasm] + 2 phosphate [cytoplasm] + 2 GDP [cytoplasm] + KLMA 80379 M8 GNG G4 mature COPI G1 [cytoplasm]. KLMA 80379 M8 GNG G4 mature GLER COPI formation Arf1p Gea1p Gea2p Rer1p Erd2p Cop1p Sec26p Sec27p Sec21p Ret2p Sec28p Ret3p, no gene assigned.
- KLMA 80379 M8 GNG G4 mature COPI G1 [cytoplasm] => KLMA_80379_mature [endoplasmic reticulum]. KLMA 80379 M8 GNG G4 mature GLER COPI uncoating and fission Rer1p Ret2p Cop1p Sec27p Sec21p Bet1p, no gene assigned.
- KLMA_80379_mature [endoplasmic reticulum] => KLMA_80379_folding [endoplasmic reticulum membrane]. KLMA_80379_M8_GNG_G4_mature_GLER3_final demand, no gene assigned.
- KLMA_80379_folding [endoplasmic reticulum membrane] => r 0886 fwd complex [cytoplasm]. r_0886_fwd_complex_formation, no gene assigned.
- KLMA_80379_folding [endoplasmic reticulum membrane] => r 0886 rvs complex [cytoplasm]. r_0886_rvs_complex_formation, no gene assigned.
- KLMA_80379_folding [endoplasmic reticulum membrane] => r 0887 fwd complex [cytoplasm]. r_0887_fwd_complex_formation, no gene assigned.
- KLMA_80379_folding [endoplasmic reticulum membrane] => r 0887 rvs complex [cytoplasm]. r_0887_rvs_complex_formation, no gene assigned.
- 14 ATP [cytoplasm] + 14 H2O [cytoplasm] + KLMA 80389 translocate 3 [cytoplasm] => 14 H+ [cytoplasm] + 14 ADP [cytoplasm] + 14 phosphate [cytoplasm] + KLMA_80389 [endoplasmic reticulum]. KLMA_80389_Post_translation_PSTA_sec_BIP_NEFS_complex, no gene assigned.
- 8 Ubiquitin for Transfer [cytoplasm] + KLMA_80389_misf_G5 [endoplasmic reticulum] => 8 Ubiquitin [cytoplasm] + KLMA 80389 misf G6 [cytoplasm]. KLMA_80389_Survaliancecplx formation of misfoled protein_Yos9p_Hrd1p_Hrd3p, no gene assigned.
- H2O [cytoplasm] + GTP [cytoplasm] + KLMA 80389 mature[Golgi] [Golgi] => H+ [cytoplasm] + phosphate [cytoplasm] + GDP [cytoplasm] + KLMA_80389_folding [cell envelope]. KLMA 80389 mature LDSV Arf1p Sec3p Sec5p Sec6p Sec8p Sec10p Sec15p Exo70p Exo84p Sec4p Chc1p Clc1p, no gene assigned.
- KLMA_80389_folding [cell envelope] => r 1321 5 fwd complex [cytoplasm]. r_1321_5_fwd_complex_formation, no gene assigned.
- KLMA_80389_folding [cell envelope] => r 1321 5 rvs complex [cytoplasm]. r_1321_5_rvs_complex_formation, no gene assigned.
- KLMA_80389_folding [cell envelope] => r 1323 5 fwd complex [cytoplasm]. r_1323_5_fwd_complex_formation, no gene assigned.
- KLMA_80389_folding [cell envelope] => r 1323 5 rvs complex [cytoplasm]. r_1323_5_rvs_complex_formation, no gene assigned.
- KLMA_80389_folding [cell envelope] => r 1324 5 fwd complex [cytoplasm]. r_1324_5_fwd_complex_formation, no gene assigned.
- KLMA_80389_folding [cell envelope] => r 1324 5 rvs complex [cytoplasm]. r_1324_5_rvs_complex_formation, no gene assigned.
- KLMA_80389_folding [cell envelope] => r 1326 5 fwd complex [cytoplasm]. r_1326_5_fwd_complex_formation, no gene assigned.
- KLMA_80389_folding [cell envelope] => r 1326 5 rvs complex [cytoplasm]. r_1326_5_rvs_complex_formation, no gene assigned.
- KLMA_80389_folding [cell envelope] => r 1331 5 fwd complex [cytoplasm]. r_1331_5_fwd_complex_formation, no gene assigned.
- KLMA_80389_folding [cell envelope] => r 1331 5 rvs complex [cytoplasm]. r_1331_5_rvs_complex_formation, no gene assigned.
- KLMA_80389_folding [cell envelope] => r 1334 5 fwd complex [cytoplasm]. r_1334_5_fwd_complex_formation, no gene assigned.
- KLMA_80389_folding [cell envelope] => r 1334 5 rvs complex [cytoplasm]. r_1334_5_rvs_complex_formation, no gene assigned.
- KLMA_80389_folding [cell envelope] => r 1335 5 fwd complex [cytoplasm]. r_1335_5_fwd_complex_formation, no gene assigned.
- KLMA_80389_folding [cell envelope] => r 1335 5 rvs complex [cytoplasm]. r_1335_5_rvs_complex_formation, no gene assigned.
- KLMA_80389_folding [cell envelope] => r 1336 5 fwd complex [cytoplasm]. r_1336_5_fwd_complex_formation, no gene assigned.
- KLMA_80389_folding [cell envelope] => r 1336 5 rvs complex [cytoplasm]. r_1336_5_rvs_complex_formation, no gene assigned.
- KLMA_80389_folding [cell envelope] => r 1337 5 fwd complex [cytoplasm]. r_1337_5_fwd_complex_formation, no gene assigned.
- KLMA_80389_folding [cell envelope] => r 1337 5 rvs complex [cytoplasm]. r_1337_5_rvs_complex_formation, no gene assigned.
- KLMA_80389_folding [cell envelope] => r 1338 5 fwd complex [cytoplasm]. r_1338_5_fwd_complex_formation, no gene assigned.
- KLMA_80389_folding [cell envelope] => r 1338 5 rvs complex [cytoplasm]. r_1338_5_rvs_complex_formation, no gene assigned.
- KLMA_80389_folding [cell envelope] => r 1339 5 fwd complex [cytoplasm]. r_1339_5_fwd_complex_formation, no gene assigned.
- KLMA_80389_folding [cell envelope] => r 1339 5 rvs complex [cytoplasm]. r_1339_5_rvs_complex_formation, no gene assigned.
- KLMA_80389_folding [cell envelope] => r 1343 5 fwd complex [cytoplasm]. r_1343_5_fwd_complex_formation, no gene assigned.
- KLMA_80389_folding [cell envelope] => r 1343 5 rvs complex [cytoplasm]. r_1343_5_rvs_complex_formation, no gene assigned.
- KLMA_80389_folding [cell envelope] => r 1344 5 fwd complex [cytoplasm]. r_1344_5_fwd_complex_formation, no gene assigned.
- KLMA_80389_folding [cell envelope] => r 1344 5 rvs complex [cytoplasm]. r_1344_5_rvs_complex_formation, no gene assigned.
- KLMA_80389_folding [cell envelope] => r 1350 5 fwd complex [cytoplasm]. r_1350_5_fwd_complex_formation, no gene assigned.
- KLMA_80389_folding [cell envelope] => r 1350 5 rvs complex [cytoplasm]. r_1350_5_rvs_complex_formation, no gene assigned.
- KLMA_80389_folding [cell envelope] => r 1355 5 fwd complex [cytoplasm]. r_1355_5_fwd_complex_formation, no gene assigned.
- KLMA_80389_folding [cell envelope] => r 1355 5 rvs complex [cytoplasm]. r_1355_5_rvs_complex_formation, no gene assigned.
- KLMA_80389_folding [cell envelope] => r 1380 5 fwd complex [cytoplasm]. r_1380_5_fwd_complex_formation, no gene assigned.
- KLMA_80389_folding [cell envelope] => r 1380 5 rvs complex [cytoplasm]. r_1380_5_rvs_complex_formation, no gene assigned.
- KLMA_80389_folding [cell envelope] => r 1381 5 fwd complex [cytoplasm]. r_1381_5_fwd_complex_formation, no gene assigned.
- KLMA_80389_folding [cell envelope] => r 1381 5 rvs complex [cytoplasm]. r_1381_5_rvs_complex_formation, no gene assigned.
- KLMA_80389_folding [cell envelope] => r 1382 6 fwd complex [cytoplasm]. r_1382_6_fwd_complex_formation, no gene assigned.
- KLMA_80389_folding [cell envelope] => r 1382 6 rvs complex [cytoplasm]. r_1382_6_rvs_complex_formation, no gene assigned.
- KLMA_80389_folding [cell envelope] => r 1383 1 fwd complex [cytoplasm]. r_1383_1_fwd_complex_formation, no gene assigned.
- KLMA_80389_folding [cell envelope] => r 1383 1 rvs complex [cytoplasm]. r_1383_1_rvs_complex_formation, no gene assigned.
- KLMA_80389_folding [cell envelope] => r 1390 5 fwd complex [cytoplasm]. r_1390_5_fwd_complex_formation, no gene assigned.
- KLMA_80389_folding [cell envelope] => r 1390 5 rvs complex [cytoplasm]. r_1390_5_rvs_complex_formation, no gene assigned.
- KLMA_80389_folding [cell envelope] => r 1392 5 fwd complex [cytoplasm]. r_1392_5_fwd_complex_formation, no gene assigned.
- KLMA_80389_folding [cell envelope] => r 1392 5 rvs complex [cytoplasm]. r_1392_5_rvs_complex_formation, no gene assigned.
- KLMA_80389_folding [cell envelope] => r 1395 5 fwd complex [cytoplasm]. r_1395_5_fwd_complex_formation, no gene assigned.
- KLMA_80389_folding [cell envelope] => r 1395 5 rvs complex [cytoplasm]. r_1395_5_rvs_complex_formation, no gene assigned.
- KLMA_80389_folding [cell envelope] => r 1398 5 fwd complex [cytoplasm]. r_1398_5_fwd_complex_formation, no gene assigned.
- KLMA_80389_folding [cell envelope] => r 1398 5 rvs complex [cytoplasm]. r_1398_5_rvs_complex_formation, no gene assigned.
- KLMA_80389_folding [cell envelope] => r 1426 5 fwd complex [cytoplasm]. r_1426_5_fwd_complex_formation, no gene assigned.
- KLMA_80389_folding [cell envelope] => r 1426 5 rvs complex [cytoplasm]. r_1426_5_rvs_complex_formation, no gene assigned.
- KLMA_80389_folding [cell envelope] => r 1434 5 fwd complex [cytoplasm]. r_1434_5_fwd_complex_formation, no gene assigned.
- KLMA_80389_folding [cell envelope] => r 1434 5 rvs complex [cytoplasm]. r_1434_5_rvs_complex_formation, no gene assigned.
- KLMA 80395 peptide [cytoplasm] => KLMA 80395 peptide [mitochondrion]. Importing KLMA_80395 into m, no gene assigned.
- KLMA 80395 subunit [mitochondrion] => KLMA 80395 subunit [cytoplasm]. export KLMA_80395 subunit from m, no gene assigned.
- KLMA 80408 peptide [cytoplasm] => KLMA_80408_peptide [mitochondrial membrane]. Importing KLMA_80408 into mm, no gene assigned.
- KLMA_80408_subunit [mitochondrial membrane] => KLMA 80408 subunit [cytoplasm]. export KLMA_80408 subunit from mm, no gene assigned.
- 14 ATP [cytoplasm] + 14 H2O [cytoplasm] + KLMA 80411 translocate 3 [cytoplasm] => 14 H+ [cytoplasm] + 14 ADP [cytoplasm] + 14 phosphate [cytoplasm] + KLMA_80411 [endoplasmic reticulum]. KLMA_80411_Post_translation_PSTA_sec_BIP_NEFS_complex, no gene assigned.
- 8 Ubiquitin for Transfer [cytoplasm] + KLMA_80411_misf_G5 [endoplasmic reticulum] => 8 Ubiquitin [cytoplasm] + KLMA 80411 misf G6 [cytoplasm]. KLMA_80411_Survaliancecplx formation of misfoled protein_Yos9p_Hrd1p_Hrd3p, no gene assigned.
- H2O [cytoplasm] + GTP [cytoplasm] + KLMA 80411 mature[Golgi] [Golgi] => H+ [cytoplasm] + phosphate [cytoplasm] + GDP [cytoplasm] + KLMA_80411_folding [cell envelope]. KLMA 80411 mature LDSV Arf1p Sec3p Sec5p Sec6p Sec8p Sec10p Sec15p Exo70p Exo84p Sec4p Chc1p Clc1p, no gene assigned.
- KLMA_80411_folding [cell envelope] => r 1616 fwd complex [cytoplasm]. r_1616_fwd_complex_formation, no gene assigned.
- KLMA_80411_folding [cell envelope] => r 1616 rvs complex [cytoplasm]. r_1616_rvs_complex_formation, no gene assigned.
- H2O [cytoplasm] + KLMA 80415 translocate 3 [cytoplasm] => KLMA_80415 [endoplasmic reticulum] + KLMA_80415_sp [endoplasmic reticulum]. KLMA_80415 Signal peptidase, no gene assigned.
- 8 Glucose(3)Mannose(9)GlucoseNAc(2)-PP-dolichol [endoplasmic reticulum] + KLMA_80415 [endoplasmic reticulum] => 8 dolichyl phosphate[endoplasmic reticulum] + KLMA_80415_G3M9 [endoplasmic reticulum]. KLMA_80415_ERNG_NG_OSTC_complex ER N-glycosylation, no gene assigned.